Generated from BioCyc Pathway/Genome Database (SMRUCC/GCModeller): formaldehyde oxidation II (glutathione-dependent)
Organism: an organism or community that the file does not name
4 reactions and 3 genes.

1. RXN-2962-S-HYDROXYMETHYLGLUTATHIONE/NAD//CPD-548/NADH/PROTON.52., EC 1.1.1.284
   S-hydroxymethylglutathione + NAD+ => S-formylglutathione + NADH + H+  (CCO-CYTOSOL)
   Genes: XC_2188

2. S-Formylglutathione hydrolase, EC 3.1.2.12
   S-formylglutathione + H2O => H+ + formate + glutathione  (CCO-CYTOSOL)
   Genes: XC_0777

3. S-(hydroxymethyl)glutathione synthase, EC 4.4.1.22
   S-hydroxymethylglutathione <=> formaldehyde + glutathione  (CCO-CYTOSOL)
   Genes: XC_0776

4. RXN-2962-S-HYDROXYMETHYLGLUTATHIONE/NADP//CPD-548/NADPH/PROTON.54., EC 1.1.1.284
   S-hydroxymethylglutathione + NADP+ => S-formylglutathione + NADPH + H+  (CCO-CYTOSOL)
   Genes: XC_2188